A KEGG organism pathway
Organism: Agrobacterium tumefaciens Ach5 (Prokaryotes > Bacteria > Alphaproteobacteria > Agrobacterium) (part 9 of 9)
The steps and any description are KEGG's general ones. This genome's genes are matched to them by orthology.

Further reactions
  O-Acetyl-L-homoserine <=> L-Homoserine. Acetyl-CoA + L-Homoserine <=> CoA + O-Acetyl-L-homoserine (R01776, EC 2.3.1.31). Catalysed by homoserine O-succinyltransferase/O-acetyltransferase: metA.
  Quinate <=> 3-Dehydroquinate. Quinate + NAD+ <=> 3-Dehydroquinate + NADH + H+ (R01872, EC 1.1.1.24). Catalysed by quinate/shikimate dehydrogenase (NAD+): aroE.
  Quinate <=> 3-Dehydroquinate. Quinate + PQQ <=> PQQH2 + 3-Dehydroquinate (R01873, EC 1.1.5.8). Catalysed by quinate dehydrogenase (quinone): Ach5_32060.
  O-Acetyl-L-homoserine <=> L-Homocysteine. O-Acetyl-L-homoserine + Thiosulfate + Thioredoxin + H+ <=> L-Homocysteine + Sulfite + Thioredoxin disulfide + Acetate (R02026). Catalysed by O-acetylhomoserine (thiol)-lyase: metY.
  Imidazole-4-acetaldehyde <=> Imidazole-4-acetate. Imidazole-4-acetaldehyde + NAD+ + H2O <=> Imidazole-4-acetate + NADH + H+ (R04065, EC 1.2.1.3). Catalysed by aldehyde dehydrogenase (NAD+): Ach5_32630, Ach5_47420, Ach5_48430, Ach5_49760, Ach5_50690.
  Mannitol <=> D-Mannitol 1-phosphate. D-Mannitol 1-phosphate + H2O <=> Mannitol + Orthophosphate (R02167, EC 3.1.3.22). Catalysed by mannitol-1-/sugar-/sorbitol-6-phosphatase: Ach5_30960.
  Nicotinamide-beta-riboside <=> Nicotinamide. Nicotinamide-beta-riboside + Orthophosphate <=> Nicotinamide + alpha-D-Ribose 1-phosphate (R02294, EC 2.4.2.1). Catalysed by purine-nucleoside phosphorylase: deoD.
  Nicotinamide-beta-riboside <=> Nicotinamide D-ribonucleotide. Nicotinamide D-ribonucleotide + H2O <=> Nicotinamide-beta-riboside + Orthophosphate (R02323, EC 3.1.3.5). Catalysed by 5'/3'-nucleotidase: surE; 5'-nucleotidase / UDP-sugar diphosphatase: Ach5_35620.
  Nicotinamide D-ribonucleotide <=> NAD+. NAD+ + H2O <=> AMP + Nicotinamide D-ribonucleotide (R00103, EC 3.6.1.22, 3.6.1.9). Catalysed by NAD+ diphosphatase: nudC; nucleoside triphosphate diphosphatase: mazG.
  Nicotinamide D-ribonucleotide <=> NAD+. ATP + Nicotinamide D-ribonucleotide <=> Diphosphate + NAD+ (R00137, EC 2.7.7.18). Catalysed by nicotinate-nucleotide adenylyltransferase: nadD.
  Nicotinamide D-ribonucleotide <=> Nicotinate D-ribonucleotide. Nicotinamide D-ribonucleotide + H2O <=> Nicotinate D-ribonucleotide + Ammonia (R02322, EC 3.5.1.42). Catalysed by nicotinamide-nucleotide amidase: cinA (Ach5_13080).
  L-Rhamnose <=> L-Rhamnulose (R02437, EC 5.3.1.14). Catalysed by L-rhamnose isomerase / sugar isomerase: rhaA (Ach5_33430).
  Deoxycytidine <=> Deoxyuridine. Deoxycytidine + H2O <=> Deoxyuridine + Ammonia (R02485, EC 3.5.4.5). Catalysed by cytidine deaminase: cdd.
  Deoxyuridine <=> dUMP. ATP + Deoxyuridine <=> ADP + dUMP (R02099, EC 2.7.1.21). Catalysed by thymidine kinase: tdk.
  Deoxyuridine <=> dUMP. dUMP + H2O <=> Deoxyuridine + Orthophosphate (R02102, EC 3.1.3.5, 3.1.3.89). Catalysed by 5'/3'-nucleotidase: surE; 5'-nucleotidase: Ach5_09700; 5'-nucleotidase / UDP-sugar diphosphatase: Ach5_35620.
  Deoxyuridine <=> Uracil. Deoxyuridine + Orthophosphate <=> Uracil + 2-Deoxy-D-ribose 1-phosphate (R02484, EC 2.4.2.4, 2.4.2.1). Catalysed by thymidine phosphorylase: deoA; purine-nucleoside phosphorylase: deoD.
  (R)-Lactaldehyde <=> Methylglyoxal. (R)-Lactaldehyde + NAD+ <=> Methylglyoxal + NADH + H+ (R02527, EC 1.1.1.79). Catalysed by glyoxylate/hydroxypyruvate reductase: Ach5_32600, Ach5_38280.
  (R)-S-Lactoylglutathione <=> Methylglyoxal. (R)-S-Lactoylglutathione <=> Glutathione + Methylglyoxal (R02530, EC 4.4.1.5). Catalysed by lactoylglutathione lyase: Ach5_08500, gloA (Ach5_17280), lguL (Ach5_23230).
  beta-D-Fructose 6-phosphate <=> alpha-D-Glucose 6-phosphate. alpha-D-Glucose 6-phosphate <=> beta-D-Fructose 6-phosphate (R02740, EC 5.3.1.9). Catalysed by glucose-6-phosphate isomerase: pgi.
  2-Deoxy-D-ribose 1-phosphate <=> 2-Deoxy-D-ribose 5-phosphate (R02749, EC 5.4.2.7). Catalysed by phosphopentomutase: drm.
  2-Deoxy-D-ribose 5-phosphate <=> D-Glyceraldehyde 3-phosphate. 2-Deoxy-D-ribose 5-phosphate <=> D-Glyceraldehyde 3-phosphate + Acetaldehyde (R01066, EC 4.1.2.4). Catalysed by deoxyribose-phosphate aldolase: deoC (Ach5_01180), deoC (Ach5_50700).
  2-Deoxy-D-ribose 5-phosphate <=> Deoxyribose. 2-Deoxy-D-ribose 5-phosphate + ADP <=> Deoxyribose + ATP (R02750, EC 2.7.1.15, 2.7.1.229). Catalysed by ribokinase: rbsK, Ach5_47520.
  3-Oxoacyl-[acyl-carrier protein] <=> (3R)-3-Hydroxyacyl-[acyl-carrier protein]. (3R)-3-Hydroxyacyl-[acyl-carrier protein] + NADP+ <=> 3-Oxoacyl-[acyl-carrier protein] + NADPH + H+ (R02767, EC 1.1.1.100). Catalysed by 3-oxoacyl-[acyl-carrier protein] reductase: Ach5_09140, fabG, Ach5_28150, Ach5_49830.
  (3R)-3-Hydroxyacyl-[acyl-carrier protein] <=> trans-2,3-Dehydroacyl-[acyl-carrier protein]. (3R)-3-Hydroxyacyl-[acyl-carrier protein] <=> trans-2,3-Dehydroacyl-[acyl-carrier protein] + H2O (R10208, EC 4.2.1.59). Catalysed by 3-hydroxyacyl-[acyl-carrier protein] dehydratase / trans-2-decenoyl-[acyl-carrier protein] isomerase: fabA; 3-hydroxyacyl-[acyl-carrier-protein] dehydratase: fabZ.
  UDP-N-acetylmuramoyl-L-alanine <=> UDP-N-acetylmuramoyl-L-alanyl-D-glutamate. ATP + UDP-N-acetylmuramoyl-L-alanine + D-Glutamate <=> ADP + Orthophosphate + UDP-N-acetylmuramoyl-L-alanyl-D-glutamate (R02783, EC 6.3.2.9). Catalysed by UDP-N-acetylmuramoylalanine--D-glutamate ligase: murD (Ach5_19850).
  UDP-N-acetylmuramoyl-L-alanyl-gamma-D-glutamyl-L-lysine <=> UDPMurNAc(oyl-L-Ala-D-gamma-Glu-L-Lys-D-Ala-D-Ala). ATP + UDP-N-acetylmuramoyl-L-alanyl-gamma-D-glutamyl-L-lysine + D-Alanyl-D-alanine <=> ADP + Orthophosphate + UDPMurNAc(oyl-L-Ala-D-gamma-Glu-L-Lys-D-Ala-D-Ala) (R04573, EC 6.3.2.10). Catalysed by UDP-N-acetylmuramoyl-tripeptide--D-alanyl-D-alanine ligase: murF.
  UDPMurNAc(oyl-L-Ala-D-gamma-Glu-L-Lys-D-Ala-D-Ala) <=> MurAc(oyl-L-Ala-D-gamma-Glu-L-Lys-D-Ala-D-Ala)-diphospho-undecaprenol. UDPMurNAc(oyl-L-Ala-D-gamma-Glu-L-Lys-D-Ala-D-Ala) + di-trans,poly-cis-Undecaprenyl phosphate <=> UMP + MurAc(oyl-L-Ala-D-gamma-Glu-L-Lys-D-Ala-D-Ala)-diphospho-undecaprenol (R05629, EC 2.7.8.13). Catalysed by phospho-N-acetylmuramoyl-pentapeptide-transferase: mraY.
  MurAc(oyl-L-Ala-D-gamma-Glu-L-Lys-D-Ala-D-Ala)-diphospho-undecaprenol <=> Undecaprenyl-diphospho-N-acetylmuramoyl-(N-acetylglucosamine)-L-alanyl-gamma-D-glutamyl-L-lysyl-D-alanyl-D-alanine. MurAc(oyl-L-Ala-D-gamma-Glu-L-Lys-D-Ala-D-Ala)-diphospho-undecaprenol + UDP-N-acetyl-alpha-D-glucosamine <=> Undecaprenyl-diphospho-N-acetylmuramoyl-(N-acetylglucosamine)-L-alanyl-gamma-D-glutamyl-L-lysyl-D-alanyl-D-alanine + UDP (R05662, EC 2.4.1.227). Catalysed by UDP-N-acetylglucosamine--N-acetylmuramyl-(pentapeptide) pyrophosphoryl-undecaprenol N-acetylglucosamine transferase: murG.
  XTP <=> Xanthosine 5'-phosphate. XTP + H2O <=> Xanthosine 5'-phosphate + Diphosphate (R02720, EC 3.6.1.66). Catalysed by XTP/dITP diphosphohydrolase: rdgB.
  Pantetheine <=> Pantetheine 4'-phosphate. ATP + Pantetheine <=> ADP + Pantetheine 4'-phosphate (R02971, EC 2.7.1.33). Catalysed by type I pantothenate kinase: panK.
  UDP-N-acetylmuramoyl-L-alanine <=> UDP-N-acetylmuramate. ATP + UDP-N-acetylmuramate + L-Alanine <=> ADP + Orthophosphate + UDP-N-acetylmuramoyl-L-alanine (R03193, EC 6.3.2.8). Catalysed by UDP-N-acetylmuramate--alanine ligase: murC (Ach5_19820).
  4-Trimethylammoniobutanal <=> 4-Trimethylammoniobutanoate. 4-Trimethylammoniobutanal + NAD+ + H2O <=> 4-Trimethylammoniobutanoate + NADH + H+ (R03283, EC 1.2.1.3). Catalysed by aldehyde dehydrogenase (NAD+): Ach5_32630, Ach5_47420, Ach5_48430, Ach5_49760, Ach5_50690.
  2-Carboxy-2,5-dihydro-5-oxofuran-2-acetate <=> 3-Carboxy-cis,cis-muconate (R03307, EC 5.5.1.2). Catalysed by 3-carboxy-cis,cis-muconate cycloisomerase: pcaB (Ach5_42350).
  3-Carboxy-cis,cis-muconate <=> 3,4-Dihydroxybenzoate. 3,4-Dihydroxybenzoate + Oxygen <=> 3-Carboxy-cis,cis-muconate (R01631, EC 1.13.11.3). Catalysed by protocatechuate 3,4-dioxygenase, alpha subunit: pcaG (Ach5_42360); protocatechuate 3,4-dioxygenase, beta subunit: pcaH (Ach5_42370).
  2-Carboxy-2,5-dihydro-5-oxofuran-2-acetate <=> 2-Oxo-2,3-dihydrofuran-5-acetate. 2-Carboxy-2,5-dihydro-5-oxofuran-2-acetate <=> 2-Oxo-2,3-dihydrofuran-5-acetate + CO2 (R03470, EC 4.1.1.44). Catalysed by 4-carboxymuconolactone decarboxylase: pcaC (Ach5_42380).
  2',3'-Cyclic AMP <=> 3'-AMP. 2',3'-Cyclic AMP + H2O <=> 3'-AMP (R03537, EC 3.1.4.16). Catalysed by 2',3'-cyclic-nucleotide 2'-phosphodiesterase / 3'-nucleotidase: cpdB (Ach5_11130); 2',3'-cyclic-nucleotide 2'-phosphodiesterase: Ach5_35200.
  3'-AMP <=> Adenosine. 3'-AMP + H2O <=> Adenosine + Orthophosphate (R01562, EC 3.1.3.6). Catalysed by 2',3'-cyclic-nucleotide 2'-phosphodiesterase / 3'-nucleotidase: cpdB; 5'/3'-nucleotidase: surE.
  2',3'-Cyclic UMP <=> 3'-UMP. 2',3'-Cyclic UMP + H2O <=> 3'-UMP (R03538, EC 3.1.4.16). Catalysed by 2',3'-cyclic-nucleotide 2'-phosphodiesterase / 3'-nucleotidase: cpdB; 2',3'-cyclic-nucleotide 2'-phosphodiesterase: Ach5_35200.
  3'-UMP <=> Uridine. 3'-UMP + H2O <=> Uridine + Orthophosphate (R01877, EC 3.1.3.6). Catalysed by 2',3'-cyclic-nucleotide 2'-phosphodiesterase / 3'-nucleotidase: cpdB; 5'/3'-nucleotidase: surE.
  Carbamate <=> Carbamoyl phosphate. ATP + Carbamate <=> ADP + Carbamoyl phosphate (R01395, EC 6.3.5.5). Catalysed by carbamoyl-phosphate synthase large subunit: carB; carbamoyl-phosphate synthase small subunit: carA.
  L-Selenocysteine <=> L-Alanine + Hydrogen selenide. L-Selenocysteine + Reduced acceptor <=> Hydrogen selenide + L-Alanine + Acceptor (R03599, EC 4.4.1.16). Catalysed by cysteine desulfurase / selenocysteine lyase: nifS (Ach5_17430).
  2-Dehydro-3-deoxy-L-fuconate <=> L-Fuconate. L-Fuconate <=> 2-Dehydro-3-deoxy-L-fuconate + H2O (R03688, EC 4.2.1.68). Catalysed by L-fuconate dehydratase: Ach5_26950.
  Aminoacetone <=> Methylglyoxal. Aminoacetone + H2O + Oxygen <=> Methylglyoxal + Ammonia + Hydrogen peroxide (R02529, EC 1.4.3.21). Catalysed by primary-amine oxidase: tynA.
  Phylloquinone <=> Phylloquinol. Phylloquinone + NADH + H+ <=> Phylloquinol + NAD+ (R03816, EC 1.6.5.2). Catalysed by NAD(P)H dehydrogenase (quinone): wrbA, Ach5_46660.
  Glutaminyl-tRNA <=> L-Glutamyl-tRNA(Gln). Glutaminyl-tRNA + L-Glutamate + Orthophosphate + ADP <=> L-Glutamyl-tRNA(Gln) + L-Glutamine + ATP + H2O (R03905, EC 6.3.5.7). Catalysed by aspartyl-tRNA(Asn)/glutamyl-tRNA(Gln) amidotransferase subunit A: gatA (Ach5_12180), gatA (Ach5_30890), gatA (Ach5_41400); aspartyl-tRNA(Asn)/glutamyl-tRNA(Gln) amidotransferase subunit B: gatB (Ach5_12220); aspartyl-tRNA(Asn)/glutamyl-tRNA(Gln) amidotransferase subunit C: gatC (Ach5_12170).
  2',3'-Cyclic CMP <=> 3'-CMP. 2',3'-Cyclic CMP + H2O <=> 3'-CMP (R03929, EC 3.1.4.16). Catalysed by 2',3'-cyclic-nucleotide 2'-phosphodiesterase / 3'-nucleotidase: cpdB; 2',3'-cyclic-nucleotide 2'-phosphodiesterase: Ach5_35200.
  3'-CMP <=> Cytidine. 3'-CMP + H2O <=> Cytidine + Orthophosphate (R02370, EC 3.1.3.6). Catalysed by 2',3'-cyclic-nucleotide 2'-phosphodiesterase / 3'-nucleotidase: cpdB; 5'/3'-nucleotidase: surE.
  3-Hydroxyisovaleryl-CoA <=> 3-Methylcrotonyl-CoA. 3-Hydroxyisovaleryl-CoA <=> 3-Methylcrotonyl-CoA + H2O (R04137, EC 4.2.1.17). Catalysed by enoyl-CoA hydratase: fadB; 3-hydroxyacyl-CoA dehydrogenase / enoyl-CoA hydratase / 3-hydroxybutyryl-CoA epimerase: fadB.
  Globoside <=> alpha-D-Galactosyl-(1->4)-beta-D-galactosyl-(1->4)-beta-D-glucosyl-(1<->1)-ceramide. alpha-D-Galactosyl-(1->4)-beta-D-galactosyl-(1->4)-beta-D-glucosyl-(1<->1)-ceramide + N-Acetyl-D-galactosamine <=> Globoside + H2O (R04184, EC 3.2.1.52). Catalysed by hexosaminidase: Ach5_24820.
  alpha-D-Galactosyl-(1->4)-beta-D-galactosyl-(1->4)-beta-D-glucosyl-(1<->1)-ceramide <=> Lactosylceramide. alpha-D-Galactosyl-(1->4)-beta-D-galactosyl-(1->4)-beta-D-glucosyl-(1<->1)-ceramide + H2O <=> D-Galactose + Lactosylceramide (R03618, EC 3.2.1.22). Catalysed by alpha-galactosidase: melA.
  (2S,3S)-3-Hydroxy-2-methylbutanoyl-CoA <=> 2-Methylacetoacetyl-CoA. (2S,3S)-3-Hydroxy-2-methylbutanoyl-CoA + NAD+ <=> 2-Methylacetoacetyl-CoA + NADH + H+ (R04203, EC 1.1.1.35). Catalysed by 3-hydroxyacyl-CoA dehydrogenase / enoyl-CoA hydratase / 3-hydroxybutyryl-CoA epimerase: fadB.
  (2S,3S)-3-Hydroxy-2-methylbutanoyl-CoA <=> 2-Methylbut-2-enoyl-CoA. (2S,3S)-3-Hydroxy-2-methylbutanoyl-CoA <=> 2-Methylbut-2-enoyl-CoA + H2O (R04204, EC 4.2.1.17). Catalysed by enoyl-CoA hydratase: fadB; 3-hydroxyacyl-CoA dehydrogenase / enoyl-CoA hydratase / 3-hydroxybutyryl-CoA epimerase: fadB.
  2-Methylbut-2-enoyl-CoA <=> (S)-2-Methylbutanoyl-CoA. (S)-2-Methylbutanoyl-CoA + Acceptor <=> 2-Methylbut-2-enoyl-CoA + Reduced acceptor (R03172, EC 1.3.8.1, 1.3.8.7). Catalysed by butyryl-CoA dehydrogenase: mmgC; acyl-CoA dehydrogenase: acd.
  trans-3-Hydroxy-L-proline <=> 1-Pyrroline-2-carboxylate. trans-3-Hydroxy-L-proline <=> 1-Pyrroline-2-carboxylate + H2O (R04374, EC 4.2.1.77). Catalysed by trans-L-3-hydroxyproline dehydratase: Ach5_44060.
  N-Acetyl-D-galactosaminyl-(N-acetylneuraminyl)-D-galactosyl-D-glucosylceramide <=> GM3. N-Acetyl-D-galactosaminyl-(N-acetylneuraminyl)-D-galactosyl-D-glucosylceramide + H2O <=> GM3 + N-Acetyl-D-galactosamine (R04586, EC 3.2.1.52). Catalysed by hexosaminidase: Ach5_24820.
  Phenylpropanoate <=> cis-3-(Carboxy-ethyl)-3,5-cyclo-hexadiene-1,2-diol. Phenylpropanoate + Oxygen + NADH + H+ <=> cis-3-(Carboxy-ethyl)-3,5-cyclo-hexadiene-1,2-diol + NAD+ (R06782, EC 1.14.12.19). Catalysed by 3-phenylpropionate/trans-cinnamate dioxygenase ferredoxin reductase component: Ach5_09360.
  5-Hydroxyindoleacetaldehyde <=> 5-Hydroxyindoleacetate. 5-Hydroxyindoleacetaldehyde + NAD+ + H2O <=> 5-Hydroxyindoleacetate + H+ + NADH (R04903, EC 1.2.1.3). Catalysed by aldehyde dehydrogenase (NAD+): Ach5_32630, Ach5_47420, Ach5_48430, Ach5_49760, Ach5_50690.
  L-Selenocystathionine <=> Selenohomocysteine. L-Selenocystathionine + H2O <=> Selenohomocysteine + Ammonia + Pyruvate (R04941, EC 4.4.1.13). Catalysed by cysteine-S-conjugate beta-lyase: metC.
  Selenohomocysteine <=> L-Selenomethionine. Selenohomocysteine + 5-Methyltetrahydropteroyltri-L-glutamate <=> L-Selenomethionine + Tetrahydropteroyltri-L-glutamate (R09365, EC 2.1.1.13). Catalysed by 5-methyltetrahydrofolate--homocysteine methyltransferase: metH.
  L-Selenomethionine <=> Methaneselenol. L-Selenomethionine + H2O <=> Methaneselenol + Ammonia + 2-Oxobutanoate (R04770, EC 4.4.1.11). Catalysed by methionine-gamma-lyase: mdeA.
  L-Selenomethionine <=> Selenomethionyl-tRNA(Met). ATP + L-Selenomethionine + tRNA(Met) <=> AMP + Diphosphate + Selenomethionyl-tRNA(Met) (R04773, EC 6.1.1.10). Catalysed by methionyl-tRNA synthetase: metS (Ach5_13820).
  GA2 <=> Lactosylceramide. GA2 + H2O <=> Lactosylceramide + N-Acetyl-D-galactosamine (R03492, EC 3.2.1.52). Catalysed by hexosaminidase: Ach5_24820.
  2',3'-Cyclic GMP <=> Guanosine 3'-phosphate. 2',3'-Cyclic GMP + H2O <=> Guanosine 3'-phosphate (R05135, EC 3.1.4.16). Catalysed by 2',3'-cyclic-nucleotide 2'-phosphodiesterase / 3'-nucleotidase: cpdB; 2',3'-cyclic-nucleotide 2'-phosphodiesterase: Ach5_35200.
  Guanosine 3'-phosphate <=> Guanosine. Guanosine 3'-phosphate + H2O <=> Guanosine + Orthophosphate (R02148, EC 3.1.3.6). Catalysed by 2',3'-cyclic-nucleotide 2'-phosphodiesterase / 3'-nucleotidase: cpdB; 5'/3'-nucleotidase: surE.
  trans-3-Chloroacrylic acid <=> trans-3-Chloroallyl aldehyde. trans-3-Chloroallyl aldehyde + H2O <=> trans-3-Chloroacrylic acid + 2 H+ (R05237, EC 1.2.1.3). Catalysed by aldehyde dehydrogenase (NAD+): Ach5_32630, Ach5_47420, Ach5_48430, Ach5_49760, Ach5_50690.
  trans-3-Chloroallyl aldehyde <=> trans-3-Chloro-2-propene-1-ol. trans-3-Chloro-2-propene-1-ol + NAD+ <=> trans-3-Chloroallyl aldehyde + NADH + H+ (R05233, EC 1.1.1.1). Catalysed by alcohol dehydrogenase: adh; S-(hydroxymethyl)glutathione dehydrogenase / alcohol dehydrogenase: adhC; alcohol dehydrogenase, propanol-preferring: adh, adhP.
  cis-3-Chloroacrylic acid <=> cis-3-Chloroallyl aldehyde. cis-3-Chloroallyl aldehyde + H2O <=> cis-3-Chloroacrylic acid + 2 H+ (R05238, EC 1.2.1.3). Catalysed by aldehyde dehydrogenase (NAD+): Ach5_32630, Ach5_47420, Ach5_48430, Ach5_49760, Ach5_50690.
  cis-3-Chloroallyl aldehyde <=> cis-3-Chloro-2-propene-1-ol. cis-3-Chloro-2-propene-1-ol + NAD+ <=> cis-3-Chloroallyl aldehyde + NADH + H+ (R05234, EC 1.1.1.1). Catalysed by alcohol dehydrogenase: adh; S-(hydroxymethyl)glutathione dehydrogenase / alcohol dehydrogenase: adhC; alcohol dehydrogenase, propanol-preferring: adh, adhP.
  Chloroacetic acid <=> Chloroacetaldehyde. Chloroacetaldehyde + NAD+ + H2O <=> Chloroacetic acid + NADH + H+ (R05286, EC 1.2.1.3). Catalysed by aldehyde dehydrogenase (NAD+): Ach5_32630, Ach5_47420, Ach5_48430, Ach5_49760, Ach5_50690.
  Chloroacetic acid <=> Glycolate. Chloroacetic acid + H2O <=> Glycolate + Hydrochloric acid (R05287, EC 3.8.1.2). Catalysed by 2-haloacid dehalogenase: Ach5_07160, hadL (Ach5_32670), Ach5_46750.
  2-Chloromaleylacetate <=> 2-Maleylacetate. 2-Chloromaleylacetate + NADH <=> 2-Maleylacetate + NAD+ + Cl- (R05355, EC 1.3.1.32). Catalysed by maleylacetate reductase: Ach5_23970.
  cis-2-Chloro-4-carboxymethylenebut-2-en-1,4-olide <=> 2-Chloromaleylacetate. cis-2-Chloro-4-carboxymethylenebut-2-en-1,4-olide + H2O <=> 2-Chloromaleylacetate (R05511, EC 3.1.1.45). Catalysed by carboxymethylenebutenolidase: dlhH.
  4-Chlorocatechol <=> 5-Chloro-2-hydroxymuconic semialdehyde. 4-Chlorocatechol + Oxygen <=> 5-Chloro-2-hydroxymuconic semialdehyde (R05406, EC 1.13.11.2). Catalysed by catechol 2,3-dioxygenase: Ach5_07210, Ach5_08210.
  D-Galactarate <=> 5-Dehydro-4-deoxy-D-glucarate. D-Galactarate <=> 5-Dehydro-4-deoxy-D-glucarate + H2O (R05608, EC 4.2.1.42). Catalysed by L-talarate/galactarate dehydratase: Ach5_49330.
  Cobalt-precorrin 3 <=> Cobalt-precorrin 4. Cobalt-precorrin 3 + S-Adenosyl-L-methionine <=> Cobalt-precorrin 4 + S-Adenosyl-L-homocysteine (R05809, EC 2.1.1.131). Catalysed by precorrin-3B C17-methyltransferase / cobalt-factor III methyltransferase: cobJ.
  L-Allothreonine <=> Glycine. L-Allothreonine <=> Glycine + Acetaldehyde (R06171, EC 4.1.2.48). Catalysed by threonine aldolase: ald.
  (R,R)-Tartaric acid <=> 2-Hydroxy-3-oxosuccinate. (R,R)-Tartaric acid + NAD+ <=> 2-Hydroxy-3-oxosuccinate + NADH + H+ (R06180, EC 1.1.1.93). Catalysed by tartrate dehydrogenase/decarboxylase / D-malate dehydrogenase: Ach5_32640.
  4-Fluorocatechol <=> 3-Fluoro-cis,cis-muconate. 4-Fluorocatechol + Oxygen <=> 3-Fluoro-cis,cis-muconate (R08115, EC 1.13.11.1). Catalysed by catechol 1,2-dioxygenase: catA.
  4-Fluoromuconolactone <=> 2-Maleylacetate. 4-Fluoromuconolactone + H2O <=> 2-Maleylacetate + Hydrofluoric acid (R08121, EC 3.1.1.45). Catalysed by carboxymethylenebutenolidase: dlhH.
  FADH2 <=> FAD. FADH2 + NAD+ <=> FAD + NADH + H+ (R09748, EC 1.5.1.36, 1.5.1.37). Catalysed by flavin-dependent trigonelline monooxygenase, reductase component: Ach5_36060; resorcinol 4-hydroxylase (FADH2) reductase component: actI (Ach5_24000).
  1D-chiro-Inositol <=> 1-Keto-D-chiro-inositol. 1D-chiro-Inositol + NAD+ <=> 1-Keto-D-chiro-inositol + NADH + H+ (R09951, EC 1.1.1.369). Catalysed by myo-inositol 2-dehydrogenase / D-chiro-inositol 1-dehydrogenase: idhA, iolG.
  1-Keto-D-chiro-inositol <=> 2,4,6/3,5-Pentahydroxycyclohexanone (R09952, EC 5.3.99.11). Catalysed by 2-keto-myo-inositol isomerase: iolI (Ach5_42510).
  Linamarin <=> Acetone cyanohydrin. Linamarin + H2O <=> Acetone cyanohydrin + beta-D-Glucose (R10040, EC 3.2.1.21). Catalysed by beta-glucosidase: bgl.
  Biotin sulfoxide <=> Biotin. Biotin sulfoxide + NADPH + H+ <=> Biotin + NADP+ + H2O (R10127, EC 1.-.-.-). Catalysed by biotin/methionine sulfoxide reductase: Ach5_37660, Ach5_49940.
  Furfural <=> 2-Furoate. Furfural + H2O + Oxygen <=> 2-Furoate + Hydrogen peroxide (R10212). Catalysed by 5-(hydroxymethyl)furfural/furfural oxidase: Ach5_47410.
  2-Dehydro-3-deoxy-L-fuconate <=> 2,4-Diketo-3-deoxy-L-fuconate. 2-Dehydro-3-deoxy-L-fuconate + NAD+ <=> 2,4-Diketo-3-deoxy-L-fuconate + NADH + H+ (R10690, EC 1.1.1.434). Catalysed by 2-dehydro-3-deoxy-L-fuconate 4-dehydrogenase: Ach5_41640.
  (S)-2-Aminobutanoate <=> 2-Oxobutanoate. (S)-2-Aminobutanoate + 2-Oxoglutarate <=> 2-Oxobutanoate + L-Glutamate (R10991, EC 2.6.1.42). Catalysed by branched-chain amino acid aminotransferase: ilvE.
  (S)-2-Aminobutanoate <=> gamma-L-Glutamyl-L-2-aminobutyrate. ATP + L-Glutamate + (S)-2-Aminobutanoate <=> ADP + Orthophosphate + gamma-L-Glutamyl-L-2-aminobutyrate (R10993, EC 6.3.2.2). Catalysed by glutamate---cysteine ligase: gsh1.
  gamma-L-Glutamyl-L-2-aminobutyrate <=> Ophthalmate. ATP + gamma-L-Glutamyl-L-2-aminobutyrate + Glycine <=> ADP + Orthophosphate + Ophthalmate (R10994, EC 6.3.2.3). Catalysed by glutathione synthase: gshB.
  H. pylori KDO2-lipid IVA <=> Stearoyl-KDO2-lipid IVA. Octadecanoyl-[acyl-carrier protein] + H. pylori KDO2-lipid IVA <=> Stearoyl-KDO2-lipid IVA + Acyl-carrier protein (R12193, EC 2.3.1.-). Catalysed by Kdo2-lipid IVA lauroyltransferase/acyltransferase: msbB.
  Acyl-[acyl-carrier protein] <=> Acyl phosphate. Acyl-[acyl-carrier protein] + Orthophosphate <=> Acyl phosphate + Acyl-carrier protein (R12240, EC 2.3.1.274). Catalysed by phosphate acyltransferase: plsX (Ach5_10920).
  Daidzin <=> Daidzein. Daidzin + H2O <=> Daidzein + beta-D-Glucose (R13051, EC 3.2.1.21). Catalysed by beta-glucosidase: bgl.
  Acyl-[acyl-carrier protein] + Malonyl-[acyl-carrier protein] <=> 3-Oxoacyl-[acyl-carrier protein] + CO2 + Acyl-carrier protein (R02768, EC 2.3.1.179, 2.3.1.41). Catalysed by 3-oxoacyl-[acyl-carrier-protein] synthase I: fabB; 3-oxoacyl-[acyl-carrier-protein] synthase II: fabF.

Other genes on the map
  fixN (Ach5_14850): cytochrome c oxidase, FixN chain [K00404; EC 7.1.1.9]
  fixO (Ach5_14840): cytochrome c oxidase, FixO chain [K00405]
  fixP (Ach5_14820): cytochrome c oxidase, FixP chain [K00406]
  fixQ (Ach5_14830): cytochrome c oxidase, FixQ chain [K00407]
  fbcF (Ach5_21180): ubiquinol-cytochrome c reductase iron-sulfur subunit [K00411; EC 7.1.1.8]
  fbcB (Ach5_21170): ubiquinol-cytochrome c reductase cytochrome b subunit [K00412]
  fbcC (Ach5_21160): ubiquinol-cytochrome c reductase cytochrome c1 subunit [K00413]
  Ach5_38710: hypothetical protein [K00424; EC 7.1.1.7]
  atpB (Ach5_06380): ATP synthase A chain [K02108]
  atpF (Ach5_06400): ATP synthase B chain [K02109]
  atpF (Ach5_06410): ATP synthase B chain [K02109]
  atpE (Ach5_06390): ATP synthase C chain [K02110]
  atpA (Ach5_25090): ATP synthase alpha chain [K02111; EC 7.1.2.2, 7.2.2.1]
  atpD (Ach5_25070): ATP synthase beta chain [K02112; EC 7.1.2.2, 7.2.2.1]
  atpH (Ach5_25100): ATP synthase delta chain [K02113]
  atpC (Ach5_25060): ATP synthase epsilon chain [K02114]
  atpG (Ach5_25080): ATP synthase gamma chain [K02115]
  coxG (Ach5_06920): cytochrome c oxidase assembly protein [K02258]
  coxA (Ach5_06890): cytochrome c oxidase subunit I [K02274; EC 7.1.1.9]
  coxB (Ach5_06880): cytochrome c oxidase subunit II [K02275; EC 7.1.1.9]
  coxC (Ach5_06930): cytochrome c oxidase subunit III [K02276; EC 7.1.1.9]
  cyoC (Ach5_01260): cytochrome o ubiquinol oxidase subunit III [K02299]
  cyoD (Ach5_01250): cytochrome o ubiquinol oxidase subunit IV [K02300]
  fucU (Ach5_19020): L-fucose mutarotase [K02431; EC 5.1.3.29]
  Ach5_09850: cell division protein [K03587; EC 3.4.16.4]
  ftsI (Ach5_19890): cell division protein FtsI [K03587; EC 3.4.16.4]
  ftsI (Ach5_47070): cell division protein FtsI [K03587; EC 3.4.16.4]
  mtgA (Ach5_26050): monofunctional biosynthesis peptidoglycan transglycosylase [K03814; EC 2.4.99.28]
  ndh (Ach5_19080): NADH dehydrogenase [K03885; EC 1.6.5.9]
  pbpC (Ach5_00930): penicillin-binding protein [K05366; EC 2.4.99.28, 3.4.16.4]
  mrcA (Ach5_08510): penicillin-binding protein 1A [K05366; EC 2.4.99.28, 3.4.16.4]
  mrcA (Ach5_12390): penicillin-binding protein 1A [K05366; EC 2.4.99.28, 3.4.16.4]
  mrcA (Ach5_47060): penicillin-binding protein 1A [K05366; EC 2.4.99.28, 3.4.16.4]
  pbpC (Ach5_34850): penicillin binding protein [K05367; EC 2.4.99.28]
  dac (Ach5_13850): penicillin-binding protein [K07258; EC 3.4.16.4]
  Ach5_21970: D-alanyl-D-alanine carboxypeptidase (penicillin binding protein) [K07258; EC 3.4.16.4]
  cycM (Ach5_00910): cytochrome c [K08738]
  cy2 (Ach5_13650): cytochrome c2 [K08738]
  Ach5_38080: cytochrome c [K08738]
  yihQ (Ach5_31350): alpha-glucosidase [K15922; EC 3.2.1.199]
  Ach5_20380: mannose-6-phosphate isomerase [K18479; EC 5.3.1.31]
  Ach5_31290: methanesulfonate sulfonatase [K26058; EC 1.14.14.181]

Name of this pathway: Metabolic pathways - Agrobacterium tumefaciens Ach5
KEGG pathway atf01100

Modules complete in this genome
  Valine/isoleucine biosynthesis, pyruvate => valine / 2-oxobutanoate => isoleucine (M00019)
  Serine biosynthesis, glycerate-3P => serine (M00020)
  Cysteine biosynthesis, serine => cysteine (M00021)
  Shikimate pathway, phosphoenolpyruvate + erythrose-4P => chorismate (M00022)
  Tryptophan biosynthesis, chorismate => tryptophan (M00023)
  Tetrahydrofolate biosynthesis, GTP => THF (M00126)
  Histidine biosynthesis, PRPP => histidine (M00026)
  Ornithine biosynthesis, glutamate => ornithine (M00028)
  De novo purine biosynthesis, PRPP + glutamine => IMP (M00048)
  Adenine ribonucleotide biosynthesis, IMP => ADP,ATP (M00049)
  Guanine ribonucleotide biosynthesis, IMP => GDP,GTP (M00050)
  Pyrimidine ribonucleotide biosynthesis, UMP => UDP/UTP,CDP/CTP (M00052)
  Cytochrome c oxidase, cbb3-type (M00156)
  Polyamine biosynthesis, arginine => ornithine => putrescine (M00134)
  Deoxyribonucleotide biosynthesis, ADP/GDP/CDP/UDP => dATP/dGTP/dCTP/dUTP (M00053)
  beta-Oxidation, acyl-CoA synthesis (M00086)
  Cytochrome bd ubiquinol oxidase (M00153)
  Histidine degradation, histidine => N-formiminoglutamate => glutamate (M00045)
  NADH:quinone oxidoreductase, prokaryotes (M00144)
  Succinate dehydrogenase, prokaryotes (M00149)
  Citrate cycle, first carbon oxidation, oxaloacetate => 2-oxoglutarate (M00010)
  Citrate cycle, second carbon oxidation, 2-oxoglutarate => oxaloacetate (M00011)
  Glyoxylate cycle (M00012)
  Glycolysis, core module involving three-carbon compounds (M00002)
  Pentose phosphate pathway (Pentose phosphate cycle) (M00004)
  PRPP biosynthesis, ribose-5P => PRPP (M00005)
  Pentose phosphate pathway, oxidative phase, glucose-6P => ribulose-5P (M00006)
  NAD biosynthesis, aspartate => quinolinate => NAD (M00115)
  Glutathione biosynthesis, glutamate => glutathione (M00118)
  Pentose phosphate pathway, non-oxidative phase, fructose-6P => ribose-5P (M00007)
  Entner-Doudoroff pathway, glucose-6P => glyceraldehyde-3P + pyruvate (M00008)
  Citrate cycle (TCA cycle, Krebs cycle) (M00009)
  Proline biosynthesis, glutamate => proline (M00015)
  Lysine biosynthesis, succinyl-DAP pathway, aspartate => lysine (M00016)
  Threonine biosynthesis, aspartate => homoserine => threonine (M00018)
  Coenzyme A biosynthesis, pantothenate => CoA (M00120)
  Biotin biosynthesis, pimeloyl-ACP/CoA => biotin (M00123)
  Propanoyl-CoA metabolism, propanoyl-CoA => succinyl-CoA (M00741)
  Cytochrome bc1 complex respiratory unit (M00151)
  Cytochrome c oxidase, prokaryotes (M00155)
  UDP-Glc biosynthesis, Glc => UDP-Glc (M00549)
  Galactonate degradation, De Ley-Doudoroff pathway, galactonate => glycerate-3P (M00552)
  Betaine biosynthesis, choline => betaine (M00555)
  Glycine cleavage system (M00621)
  Cytochrome o ubiquinol oxidase (M00417)
  Assimilatory nitrate reduction, nitrate => ammonia (M00531)
  Isoleucine biosynthesis, threonine => 2-oxobutanoate => isoleucine (M00570)
  F-type ATPase, prokaryotes and chloroplasts (M00157)
  Leucine biosynthesis, 2-oxoisovalerate => 2-oxoisocaproate (M00432)
  Fatty acid biosynthesis, initiation (M00082)
  Fatty acid biosynthesis, elongation (M00083)
  Pyruvate oxidation, pyruvate => acetyl-CoA (M00307)
  Phosphatidylcholine (PC) biosynthesis, PE => PC (M00091)
  Phosphatidylethanolamine (PE) biosynthesis, PA => PS => PE (M00093)
  CAM (Crassulacean acid metabolism), light (M00169)
  Arginine biosynthesis, ornithine => arginine (M00844)
  dTDP-L-Rha biosynthesis, Glc-1P => dTDP-L-Rha (M00793)
  Glycogen biosynthesis, glucose-1P => glycogen/starch (M00854)
  Lipoic acid biosynthesis, plants and bacteria, octanoyl-ACP => dihydrolipoyl-E2/H (M00881)
  Molybdenum cofactor biosynthesis, GTP => molybdenum cofactor (M00880)
  Pyrimidine deoxyribonucleotide biosynthesis, UDP => dTTP (M00938)
  Pyrimidine degradation, uracil => 3-hydroxypropanoate (M00939)
  Betaine degradation, bacteria, betaine => pyruvate (M00975)
  Proline degradation, proline => glutamate (M00970)
  Guanine ribonucleotide degradation, GMP => Urate (M00959)
  UDP-GlcNAc biosynthesis, prokaryotes, Fru-6P => UDP-GlcNAc (M00909)
  Adenine ribonucleotide degradation, AMP => Urate (M00958)
  Ectoine degradation, ectoine => aspartate (M00919)
  Thiamine salvage pathway, HMP/HET => TMP (M00899)
  UDP-MurNAc biosynthesis, Fru-6P => UDP-MurNAc (M00995)
  GDP-L-Fuc biosynthesis, GDP-Man => GDP-L-Fuc (M01016)
  PreQ1 biosynthesis, GTP => 7-Aminomethyl-7-deazaguanine (M00988)
  UDP-Xyl/L-Ara biosynthesis, UDP-Glc => UDP-Xyl => UDP-L-Ala (M00997)
  UDP-GlcA/GalA biosynthesis, UDP-Glc => UDP-GlcA => UDP-GalA (M00999)
  Sulfoquinovose degradation, sulfoquinovose => glucose (M01051)
  GDP-Man biosynthesis, Fru-6P => GDP-Man (M01000)

Related pathways
  Glycolysis / Gluconeogenesis; Citrate cycle (TCA cycle); Pentose phosphate pathway; Pentose and glucuronate interconversions; Fructose and mannose metabolism; Galactose metabolism; Ascorbate and aldarate metabolism; Fatty acid biosynthesis; Fatty acid degradation; Ubiquinone and other terpenoid-quinone biosynthesis; Oxidative phosphorylation; Arginine biosynthesis; Purine metabolism; Pyrimidine metabolism; Alanine, aspartate and glutamate metabolism; Glycine, serine and threonine metabolism; Monobactam biosynthesis; Cysteine and methionine metabolism; Valine, leucine and isoleucine degradation; Valine, leucine and isoleucine biosynthesis; Lysine biosynthesis; Lysine degradation; Arginine and proline metabolism; Carbapenem biosynthesis; Histidine metabolism; Tyrosine metabolism; Phenylalanine metabolism; Chlorocyclohexane and chlorobenzene degradation; Benzoate degradation; Fluorobenzoate degradation; Furfural degradation; Tryptophan metabolism; Phenylalanine, tyrosine and tryptophan biosynthesis; Novobiocin biosynthesis; beta-Alanine metabolism; Taurine and hypotaurine metabolism; Phosphonate and phosphinate metabolism; Selenocompound metabolism; Cyanoamino acid metabolism; D-Amino acid metabolism; Glutathione metabolism; Starch and sucrose metabolism; Other glycan degradation; Amino sugar and nucleotide sugar metabolism; Streptomycin biosynthesis; Polyketide sugar unit biosynthesis; Acarbose and validamycin biosynthesis; Lipopolysaccharide biosynthesis; O-Antigen nucleotide sugar biosynthesis; O-Antigen repeat unit biosynthesis; Exopolysaccharide biosynthesis; Peptidoglycan biosynthesis; Teichoic acid biosynthesis; Glycerolipid metabolism; Inositol phosphate metabolism; Glycerophospholipid metabolism; Sphingolipid metabolism; Pyruvate metabolism; Xylene degradation; Toluene degradation; Chloroalkane and chloroalkene degradation; Naphthalene degradation; Aminobenzoate degradation; Glyoxylate and dicarboxylate metabolism; Nitrotoluene degradation; Propanoate metabolism; Styrene degradation; Butanoate metabolism; C5-Branched dibasic acid metabolism; One carbon pool by folate; Methane metabolism; Carbon fixation by Calvin cycle; Other carbon fixation pathways; Thiamine metabolism; Riboflavin metabolism; Vitamin B6 metabolism; Nicotinate and nicotinamide metabolism; Pantothenate and CoA biosynthesis; Biotin metabolism; Lipoic acid metabolism; Folate biosynthesis; Porphyrin metabolism; Terpenoid backbone biosynthesis; Limonene degradation; Carotenoid biosynthesis; Pinene, camphor and geraniol degradation; Nitrogen metabolism; Sulfur metabolism; Caprolactam degradation; Degradation of flavonoids; Biosynthesis of various plant secondary metabolites; Biosynthesis of unsaturated fatty acids; Biosynthesis of siderophore group nonribosomal peptides
